Inositol phosphate metabolism in Bradyrhizobium elkanii USDA 76
Subsystem of AGORA 1.03 Bradyrhizobium elkanii USDA 76, a genome-scale metabolic model of Bradyrhizobium elkanii USDA 76. It holds 4 reactions and 4 genes.

1. Myo-Inositol 1-Phosphatase, EC 3.1.3.25
   Water + 1D-myo-inositol 1-phosphate(2-) → myo-inositol + hydrogenphosphate  (cytosol)
   Genes: g.32186.CDS.1982

2. inositol 2 dehydrogenase, EC 1.1.1.18
   myo-inositol + Nicotinamide adenine dinucleotide → 2-Inosose + proton + Nicotinamide adenine dinucleotide - reduced  (cytosol)
   Genes: g.32186.CDS.7909 or g.32186.CDS.7265 or g.32186.CDS.4457

3. Myo-Inositol 3-Phosphatase, EC 3.1.3.25
   Water + 1D-myo-inositol 3-phosphate(2-) → myo-inositol + hydrogenphosphate  (cytosol)
   Genes: g.32186.CDS.1982

4. Myo-Inositol 4-Phosphatase, EC 3.1.3.25
   Water + 1D-myo-inositol 4-phosphate(2-) → myo-inositol + hydrogenphosphate  (cytosol)
   Genes: g.32186.CDS.1982